2702.502 (emmamglass/bacterialvaginosis_interactions): Glycerophospholipid metabolism
Organism: Gardnerella vaginalis
5 reactions and 4 genes.
The model file names no subsystems; reactions are grouped by the subsystem or pathway that their identifiers have in BiGG, VMH, KEGG or MetaCyc, so a group may be only a fragment of its pathway.
Gene identifiers with a prefix, such as gva:HMPREF0424_1023, appear to be sequence matches in KEGG and can belong to other species.

reaction | equation | compartment | EC | gene rule | PMID
rxn00621_c: CTP:sn-glycerol-3-phosphate cytidylyltransferase | CTP + Glycerol-3-phosphate <-> PPi + CDPglycerol | cytosol | 2.7.7.39 | - | -
rxn06045_c: CDPdiacylglycerol:sn-glycerol-3-phosphate 3-phosphatidyltransferase | Glycerol-3-phosphate + CDP-diacylglycerol <-> CMP + Phosphatidylglycerophosphate + H+ | cytosol | 2.7.8.5 | gva:HMPREF0424_1023 or gva:HMPREF0424_0840 | -
rxn06081_c: Cdp-Diacylglycerol:Phosphatidylglycerol 3-Phosphatidyltransferase | Phosphatidylglycerol + CDP-diacylglycerol <-> Cardiolipin + CMP + H+ | cytosol | 2.7.8.- | gva:HMPREF0424_0802 | -
rxn06043_c: CTP:phosphatidate cytidyltransferase | CTP + 1,2-diacyl-sn-glycerol 3-phosphate <-> PPi + CDP-diacylglycerol | cytosol | 2.7.7.41 | gva:HMPREF0424_0805 | -
rxn06041_c: CDPdiacylglycerol phosphatidylhydrolase | H2O + CDP-diacylglycerol <-> CMP + 2 H+ + 1,2-diacyl-sn-glycerol 3-phosphate | cytosol | 3.6.1.26 | - | -